One subsystem of EMBL GEMs Brevundimonas bacteroides DSM 4726, a genome-scale metabolic model of Brevundimonas bacteroides DSM 4726: 23 reactions and 22 genes.
The model file names no subsystems; reactions are grouped by the subsystem or pathway that their identifiers have in BiGG, VMH, KEGG or MetaCyc, so a group may be only a fragment of its pathway.

1. Adenylosuccinate synthase, EC 6.3.4.4
   L-Aspartate + GTP + IMP => N6-(1,2-Dicarboxyethyl)-AMP + GDP + 2 H+ + Phosphate  (cytosol)
   Genes: WP_029415774.1

2. Adenylsuccinate lyase, EC 4.3.2.2
   N6-(1,2-Dicarboxyethyl)-AMP <=> AMP + Fumarate  (cytosol)
   Genes: WP_029414782.1

3. Adenylosuccinate lyase, EC 4.3.2.2
   (S)-2-[5-Amino-1-(5-phospho-D-ribosyl)imidazole-4-carboxamido]succinate <=> 5-Amino-1-(5-Phospho-D-ribosyl)imidazole-4-carboxamide + Fumarate  (cytosol)
   Genes: WP_029414782.1

4. Phosphoribosylaminoimidazolecarboxamide formyltransferase, EC 2.1.2.3
   10-Formyltetrahydrofolate + 5-Amino-1-(5-Phospho-D-ribosyl)imidazole-4-carboxamide <=> 5-Formamido-1-(5-phospho-D-ribosyl)imidazole-4-carboxamide + 5,6,7,8-Tetrahydrofolate  (cytosol)
   Genes: WP_029414853.1

5. IMP cyclohydrolase, EC 3.5.4.10
   H2O + IMP <=> 5-Formamido-1-(5-phospho-D-ribosyl)imidazole-4-carboxamide  (cytosol)
   Genes: WP_029414853.1

6. Phosphoribosylglycinamide formyltransferase, EC 2.1.2.2
   10-Formyltetrahydrofolate + N1-(5-Phospho-D-ribosyl)glycinamide <=> N2-Formyl-N1-(5-phospho-D-ribosyl)glycinamide + H+ + 5,6,7,8-Tetrahydrofolate  (cytosol)
   Genes: WP_029416081.1

7. Phosphoribosylformylglycinamidine synthase, EC 6.3.5.3
   ATP + N2-Formyl-N1-(5-phospho-D-ribosyl)glycinamide + L-Glutamine + H2O => ADP + 2-(Formamido)-N1-(5-phospho-D-ribosyl)acetamidine + L-Glutamate + H+ + Phosphate  (cytosol)
   Genes: WP_029415857.1

8. Phosphoribosylaminoimidazole synthase, EC 6.3.3.1
   ATP + 2-(Formamido)-N1-(5-phospho-D-ribosyl)acetamidine => ADP + 5-amino-1-(5-phospho-D-ribosyl)imidazole + 2 H+ + Phosphate  (cytosol)
   Genes: WP_029416119.1

9. Phosphoribosylaminoimidazole carboxylase, EC 6.3.4.18
   5-amino-1-(5-phospho-D-ribosyl)imidazole + ATP + Bicarbonate => 5-phosphoribosyl-5-carboxyaminoimidazole + ADP + H+ + Phosphate  (cytosol)
   Genes: WP_029416291.1

10. Phosphoribosylaminoimidazole carboxylase (mutase rxn), EC 5.4.99.18
   5-amino-1-(5-phospho-D-ribosyl)imidazole-4-carboxylate <=> 5-phosphoribosyl-5-carboxyaminoimidazole  (cytosol)
   Genes: WP_029416292.1

11. Aspartate carbamoyltransferase, EC 2.1.3.2
   L-Aspartate + Carbamoyl phosphate => N-Carbamoyl-L-aspartate + H+ + Phosphate  (cytosol)
   Genes: WP_029416378.1

12. Dihydroorotase, EC 3.5.2.3
   (S)-Dihydroorotate + H2O <=> N-Carbamoyl-L-aspartate + H+  (cytosol)
   Genes: WP_029415216.1 or WP_029416377.1

13. CTP synthase (glutamine), EC 6.3.4.2
   ATP + L-Glutamine + H2O + UTP => ADP + CTP + L-Glutamate + 2 H+ + Phosphate  (cytosol)
   Genes: WP_029416228.1

14. Dihydoorotic acid dehydrogenase (quinone8)
   (S)-Dihydroorotate + Ubiquinone-8 => Orotate + Ubiquinol-8  (cytosol)

15. Orotate phosphoribosyltransferase, EC 2.4.2.10
   Orotidine 5'-phosphate + Diphosphate <=> Orotate + 5-Phospho-alpha-D-ribose 1-diphosphate  (cytosol)
   Genes: WP_029416269.1

16. Glutamine phosphoribosyldiphosphate amidotransferase, EC 2.4.2.14
   L-Glutamine + H2O + 5-Phospho-alpha-D-ribose 1-diphosphate => L-Glutamate + Diphosphate + 5-Phospho-beta-D-ribosylamine  (cytosol)
   Genes: WP_051651094.1

17. Phosphoribosylglycinamide synthase, EC 6.3.4.13
   ATP + Glycine + 5-Phospho-beta-D-ribosylamine <=> ADP + N1-(5-Phospho-D-ribosyl)glycinamide + H+ + Phosphate  (cytosol)
   Genes: WP_029416119.1 or WP_029417968.1

18. GAR transformylase-T, EC 2.1.2.-
   ATP + Formate + N1-(5-Phospho-D-ribosyl)glycinamide => ADP + N2-Formyl-N1-(5-phospho-D-ribosyl)glycinamide + H+ + Phosphate  (cytosol)
   Genes: WP_035293925.1

19. IMP dehydrogenase, EC 1.1.1.205
   H2O + IMP + NAD+ => H+ + NADH + Xanthosine 5'-phosphate  (cytosol)
   Genes: WP_029415118.1 or WP_029415231.1

20. GMP synthase, EC 6.3.5.2
   ATP + Ammonium + Xanthosine 5'-phosphate => AMP + GMP + 2 H+ + Diphosphate  (cytosol)
   Genes: WP_029416751.1

21. GMP synthase, EC 6.3.5.2
   ATP + L-Glutamine + H2O + Xanthosine 5'-phosphate => AMP + L-Glutamate + GMP + 2 H+ + Diphosphate  (cytosol)
   Genes: WP_029415115.1 or WP_029416751.1

22. Orotidine-5'-phosphate decarboxylase, EC 4.1.1.23
   H+ + Orotidine 5'-phosphate => CO2 + UMP  (cytosol)
   Genes: WP_029417237.1

23. Phosphoribosylaminoimidazolesuccinocarboxamide synthase, EC 6.3.2.6
   5-amino-1-(5-phospho-D-ribosyl)imidazole-4-carboxylate + L-Aspartate + ATP => (S)-2-[5-Amino-1-(5-phospho-D-ribosyl)imidazole-4-carboxamido]succinate + ADP + H+ + Phosphate  (cytosol)
   Genes: WP_029414777.1

Genes: WP_029414782.1, WP_029415774.1, WP_029414853.1, WP_029416291.1, WP_029416292.1, WP_029416378.1, WP_029416228.1, WP_029415216.1, WP_029416377.1, WP_029416081.1, WP_035293925.1, WP_051651094.1, WP_029416751.1, WP_029415115.1, WP_029415118.1, WP_029415231.1, WP_029417237.1, WP_029416269.1, WP_029416119.1, WP_029417968.1, WP_029414777.1, WP_029415857.1

Subsystem: Purine and Pyrimidine Biosynthesis